Transport, ABC system in Pseudomonas putida KT2440
Subsystem of m9-EX_glc_e7.44-EX_h2o2_e0.5-oxidative_stress_60minContext_Model (extrevaro/e-merlin), a genome-scale metabolic model of Pseudomonas putida KT2440. It holds 36 reactions and 68 genes.
The model file names no subsystems; reactions are grouped by the subsystem or pathway that their identifiers have in BiGG, VMH, KEGG or MetaCyc, so a group may be only a fragment of its pathway.

1. Carnosine transport via ABC system  periplasm
   ATP C10H12N5O13P3 [cytosol] + L-Carnosine [periplasm] + H2O [cytosol] => ADP C10H12N5O10P2 [cytosol] + L-Carnosine [cytosol] + H+ [cytosol] + Phosphate [cytosol]
   Genes: (PP_0878 and PP_0879 and PP_0880 and PP_0881 and PP_0882) or (PP_0878 and PP_0879 and PP_0880 and PP_0881 and PP_0884) or (PP_0878 and PP_0879 and PP_0880 and PP_0881 and PP_0885)

2. Choline sulfate ABC transporter
   ATP C10H12N5O13P3 [cytosol] + Choline sulfate [periplasm] + H2O [cytosol] => ADP C10H12N5O10P2 [cytosol] + Choline sulfate [cytosol] + H+ [cytosol] + Phosphate [cytosol]
   Genes: (PP_0075 and PP_0076) or (PP_0868 and PP_0869 and PP_0870) or (PP_0868 and PP_0870 and PP_0871)

3. D lysine transport via ABC system  periplasm
   ATP C10H12N5O13P3 [cytosol] + H2O [cytosol] + D-Lysine [periplasm] => ADP C10H12N5O10P2 [cytosol] + H+ [cytosol] + D-Lysine [cytosol] + Phosphate [cytosol]
   Genes: (PP_0280 and PP_0281 and PP_0282 and PP_0283) or (PP_3593 and PP_3594 and PP_3595 and PP_3597) or (PP_4483 and PP_4484 and PP_4485 and PP_4486)

4. Glycine betaine transport via ABC system  periplasm
   ATP C10H12N5O13P3 [cytosol] + N,N-Dimethylglycine [periplasm] + H2O [cytosol] => ADP C10H12N5O10P2 [cytosol] + N,N-Dimethylglycine [cytosol] + H+ [cytosol] + Phosphate [cytosol]
   Genes: PP_0294 and PP_0295 and PP_0296

5. Dimethyl sulfone transport via ABC system  periplasm
   ATP C10H12N5O13P3 [cytosol] + Dimethyl sulfone [periplasm] + H2O [cytosol] => ADP C10H12N5O10P2 [cytosol] + Dimethyl sulfone [cytosol] + H+ [cytosol] + Phosphate [cytosol]
   Genes: (PP_0231 and PP_0232 and PP_0233) or (PP_0237 and PP_0239 and PP_0240)

6. L ectoine transport via ABC system  periplasm
   ATP C10H12N5O13P3 [cytosol] + L Ectoine [periplasm] + H2O [cytosol] => ADP C10H12N5O10P2 [cytosol] + L Ectoine [cytosol] + H+ [cytosol] + Phosphate [cytosol]
   Genes: PP_4425 and PP_4426 and PP_4427 and PP_4428

7. L Glycinylglutamine  Gly Gln  transport via ABC system  periplasm
   ATP C10H12N5O13P3 [cytosol] + L glycinylglutamine [periplasm] + H2O [cytosol] => ADP C10H12N5O10P2 [cytosol] + H+ [cytosol] + L glycinylglutamine [cytosol] + Phosphate [cytosol]
   Genes: (PP_0878 and PP_0879 and PP_0880 and PP_0881 and PP_0882) or (PP_0878 and PP_0879 and PP_0880 and PP_0881 and PP_0884) or (PP_0878 and PP_0879 and PP_0880 and PP_0881 and PP_0885)

8. L Glycinylglutamate  Gly Glu  transport via ABC system  periplasm
   ATP C10H12N5O13P3 [cytosol] + L glycinylglutamate [periplasm] + H2O [cytosol] => ADP C10H12N5O10P2 [cytosol] + H+ [cytosol] + L glycinylglutamate [cytosol] + Phosphate [cytosol]
   Genes: (PP_0878 and PP_0879 and PP_0880 and PP_0881 and PP_0882) or (PP_0878 and PP_0879 and PP_0880 and PP_0881 and PP_0884) or (PP_0878 and PP_0879 and PP_0880 and PP_0881 and PP_0885)

9. L Glycinilglycine  Gly Gly  transport via ABC system  periplasm
   ATP C10H12N5O13P3 [cytosol] + Glycylglycine C4H8N2O3 [periplasm] + H2O [cytosol] => ADP C10H12N5O10P2 [cytosol] + H+ [cytosol] + Glycylglycine C4H8N2O3 [cytosol] + Phosphate [cytosol]
   Genes: (PP_0878 and PP_0879 and PP_0880 and PP_0881 and PP_0882) or (PP_0878 and PP_0879 and PP_0880 and PP_0881 and PP_0884) or (PP_0878 and PP_0879 and PP_0880 and PP_0881 and PP_0885)

10. L Glycinylmethionine  Gly Met  transport via ABC system  periplasm
   ATP C10H12N5O13P3 [cytosol] + L Glycinylmethionine [periplasm] + H2O [cytosol] => ADP C10H12N5O10P2 [cytosol] + H+ [cytosol] + L Glycinylmethionine [cytosol] + Phosphate [cytosol]
   Genes: (PP_0878 and PP_0879 and PP_0880 and PP_0881 and PP_0882) or (PP_0878 and PP_0879 and PP_0880 and PP_0881 and PP_0884) or (PP_0878 and PP_0879 and PP_0880 and PP_0881 and PP_0885)

11. L Glycinilphenylalanin  Gly Phe  transport via ABC system  periplasm
   ATP C10H12N5O13P3 [cytosol] + Glycylphenylalanine [periplasm] + H2O [cytosol] => ADP C10H12N5O10P2 [cytosol] + H+ [cytosol] + Glycylphenylalanine [cytosol] + Phosphate [cytosol]
   Genes: (PP_0878 and PP_0879 and PP_0880 and PP_0881 and PP_0882) or (PP_0878 and PP_0879 and PP_0880 and PP_0881 and PP_0884) or (PP_0878 and PP_0879 and PP_0880 and PP_0881 and PP_0885)

12. L Glycinylserine  Gly Ser  transport via ABC system  periplasm
   ATP C10H12N5O13P3 [cytosol] + L glycinylserine [periplasm] + H2O [cytosol] => ADP C10H12N5O10P2 [cytosol] + H+ [cytosol] + L glycinylserine [cytosol] + Phosphate [cytosol]
   Genes: (PP_0878 and PP_0879 and PP_0880 and PP_0881 and PP_0882) or (PP_0878 and PP_0879 and PP_0880 and PP_0881 and PP_0884) or (PP_0878 and PP_0879 and PP_0880 and PP_0881 and PP_0885)

13. L Histidinylglycine  His Gly  transport via ABC system  periplasm
   ATP C10H12N5O13P3 [cytosol] + H2O [cytosol] + L histidinylglycine [periplasm] => ADP C10H12N5O10P2 [cytosol] + H+ [cytosol] + L histidinylglycine [cytosol] + Phosphate [cytosol]
   Genes: (PP_0878 and PP_0879 and PP_0880 and PP_0881 and PP_0882) or (PP_0878 and PP_0879 and PP_0880 and PP_0881 and PP_0884) or (PP_0878 and PP_0879 and PP_0880 and PP_0881 and PP_0885)

14. L Histidinylhistidine  His His  transport via ABC system  periplasm
   ATP C10H12N5O13P3 [cytosol] + H2O [cytosol] + L histidinylhistidine [periplasm] => ADP C10H12N5O10P2 [cytosol] + H+ [cytosol] + L histidinylhistidine [cytosol] + Phosphate [cytosol]
   Genes: (PP_0878 and PP_0879 and PP_0880 and PP_0881 and PP_0882) or (PP_0878 and PP_0879 and PP_0880 and PP_0881 and PP_0884) or (PP_0878 and PP_0879 and PP_0880 and PP_0881 and PP_0885)

15. L leucylleucine  leuleu  transport via ABC system  periplasm
   ATP C10H12N5O13P3 [cytosol] + Leucylleucine [periplasm] + H2O [cytosol] => ADP C10H12N5O10P2 [cytosol] + H+ [cytosol] + Leucylleucine [cytosol] + Phosphate [cytosol]
   Genes: (PP_0878 and PP_0879 and PP_0880 and PP_0881 and PP_0882) or (PP_0878 and PP_0879 and PP_0880 and PP_0881 and PP_0884) or (PP_0878 and PP_0879 and PP_0880 and PP_0881 and PP_0885)

16. Phenylacetaldehyde transport via ABC system  periplasm
   ATP C10H12N5O13P3 [cytosol] + H2O [cytosol] + Phenylacetaldehyde [periplasm] => ADP C10H12N5O10P2 [cytosol] + H+ [cytosol] + Phenylacetaldehyde [cytosol] + Phosphate [cytosol]
   Genes: PP_3466 or (PP_2673 and PP_2676)

17. Phenylethylethanol abc transporter
   ATP C10H12N5O13P3 [cytosol] + H2O [cytosol] + Phenylethyl alcohol [periplasm] => ADP C10H12N5O10P2 [cytosol] + H+ [cytosol] + Phosphate [cytosol] + Phenylethyl alcohol [cytosol]
   Genes: PP_2673 and PP_2676

18. Phenyl ethylamine transport via ABC system  periplasm
   ATP C10H12N5O13P3 [cytosol] + H2O [cytosol] + Phenethylamine [periplasm] => ADP C10H12N5O10P2 [cytosol] + H+ [cytosol] + Phosphate [cytosol] + Phenethylamine [cytosol]
   Genes: PP_3466

19. Phosphate transport via ABC system  uptake  periplasm
   ATP C10H12N5O13P3 [cytosol] + H2O [cytosol] + Diphosphate [periplasm] => ADP C10H12N5O10P2 [cytosol] + H+ [cytosol] + Phosphate [cytosol] + Diphosphate [cytosol]
   Genes: (PP_2656 and PP_2657 and PP_2658 and PP_2659) or (PP_5326 and PP_5327 and PP_5328 and PP_5329)

20. Siroheme transport via ABC system  periplasm to cytosol
   ATP C10H12N5O13P3 [cytosol] + H2O [cytosol] + Siroheme C42H36FeN4O16 [periplasm] => ADP C10H12N5O10P2 [cytosol] + H+ [cytosol] + Phosphate [cytosol] + Siroheme C42H36FeN4O16 [cytosol]
   Genes: PP_4686 and PP_4687 and PP_4688 and PP_4689

21. Urea transport via ABC system (periplasm)
   ATP C10H12N5O13P3 [cytosol] + H2O [cytosol] + Urea CH4N2O [periplasm] => ADP C10H12N5O10P2 [cytosol] + H+ [cytosol] + Phosphate [cytosol] + Urea CH4N2O [cytosol]
   Genes: PP_4841 and PP_4842 and PP_4843 and PP_4844 and PP_4845

22. Pentanesulfonate transport via ABC system  periplasm
   ATP C10H12N5O13P3 [cytosol] + H2O [cytosol] + Pentanesulfonate [periplasm] => ADP C10H12N5O10P2 [cytosol] + H+ [cytosol] + Phosphate [cytosol] + Pentanesulfonate [cytosol]
   Genes: (PP_0231 and PP_0232 and PP_0233) or (PP_0237 and PP_0239 and PP_0240)

23. L Alaninylglutamate  LalaLglu  transport via ABC system  periplasm
   L-alanine-L-glutamate [periplasm] + ATP C10H12N5O13P3 [cytosol] + H2O [cytosol] => L-alanine-L-glutamate [cytosol] + ADP C10H12N5O10P2 [cytosol] + H+ [cytosol] + Phosphate [cytosol]
   Genes: (PP_0878 and PP_0879 and PP_0880 and PP_0881 and PP_0882) or (PP_0878 and PP_0879 and PP_0880 and PP_0881 and PP_0884) or (PP_0878 and PP_0879 and PP_0880 and PP_0881 and PP_0885)

24. L Alaninylhistidine  Ala His  transport via ABC system  periplasm
   ATP C10H12N5O13P3 [cytosol] + L alaninylhistidine [periplasm] + H2O [cytosol] => ADP C10H12N5O10P2 [cytosol] + L alaninylhistidine [cytosol] + H+ [cytosol] + Phosphate [cytosol]
   Genes: (PP_0878 and PP_0879 and PP_0880 and PP_0881 and PP_0882) or (PP_0878 and PP_0879 and PP_0880 and PP_0881 and PP_0884) or (PP_0878 and PP_0879 and PP_0880 and PP_0881 and PP_0885)

25. L Alaninylleucine  Ala Leu  transport via ABC system  periplasm
   ATP C10H12N5O13P3 [cytosol] + L alaninylleucine [periplasm] + H2O [cytosol] => ADP C10H12N5O10P2 [cytosol] + L alaninylleucine [cytosol] + H+ [cytosol] + Phosphate [cytosol]
   Genes: (PP_0878 and PP_0879 and PP_0880 and PP_0881 and PP_0882) or (PP_0878 and PP_0879 and PP_0880 and PP_0881 and PP_0884) or (PP_0878 and PP_0879 and PP_0880 and PP_0881 and PP_0885)

26. L Alaninylthreonine  Ala thr  transport via ABC system  periplasm
   ATP C10H12N5O13P3 [cytosol] + L alaninylthreonine [periplasm] + H2O [cytosol] => ADP C10H12N5O10P2 [cytosol] + L alaninylthreonine [cytosol] + H+ [cytosol] + Phosphate [cytosol]
   Genes: (PP_0878 and PP_0879 and PP_0880 and PP_0881 and PP_0882) or (PP_0878 and PP_0879 and PP_0880 and PP_0881 and PP_0884) or (PP_0878 and PP_0879 and PP_0880 and PP_0881 and PP_0885)

27. L Alaninyltryptophan  Ala Trp  transport via ABC system  periplasm
   ATP C10H12N5O13P3 [cytosol] + L alaninyltryptophan [periplasm] + H2O [cytosol] => ADP C10H12N5O10P2 [cytosol] + L alaninyltryptophan [cytosol] + H+ [cytosol] + Phosphate [cytosol]
   Genes: (PP_0878 and PP_0879 and PP_0880 and PP_0881 and PP_0882) or (PP_0878 and PP_0879 and PP_0880 and PP_0881 and PP_0884) or (PP_0878 and PP_0879 and PP_0880 and PP_0881 and PP_0885)

28. Beta alanyl L alanine transport via ABC system  periplasm
   ATP C10H12N5O13P3 [cytosol] + Beta alanylL alanine [periplasm] + H2O [cytosol] => ADP C10H12N5O10P2 [cytosol] + Beta alanylL alanine [cytosol] + H+ [cytosol] + Phosphate [cytosol]
   Genes: (PP_0878 and PP_0879 and PP_0880 and PP_0881 and PP_0882) or (PP_0878 and PP_0879 and PP_0880 and PP_0881 and PP_0884) or (PP_0878 and PP_0879 and PP_0880 and PP_0881 and PP_0885)

29. Beta alanyl beta alanine transport via ABC system  periplasm
   ATP C10H12N5O13P3 [cytosol] + Beta alanyl beta alanine [periplasm] + H2O [cytosol] => ADP C10H12N5O10P2 [cytosol] + Beta alanyl beta alanine [cytosol] + H+ [cytosol] + Phosphate [cytosol]
   Genes: (PP_0878 and PP_0879 and PP_0880 and PP_0881 and PP_0882) or (PP_0878 and PP_0879 and PP_0880 and PP_0881 and PP_0884) or (PP_0878 and PP_0879 and PP_0880 and PP_0881 and PP_0885)

30. Beta alanyl L glycine transport via ABC system  periplasm
   ATP C10H12N5O13P3 [cytosol] + Beta alanylL glycine [periplasm] + H2O [cytosol] => ADP C10H12N5O10P2 [cytosol] + Beta alanylL glycine [cytosol] + H+ [cytosol] + Phosphate [cytosol]
   Genes: (PP_0878 and PP_0879 and PP_0880 and PP_0881 and PP_0882) or (PP_0878 and PP_0879 and PP_0880 and PP_0881 and PP_0884) or (PP_0878 and PP_0879 and PP_0880 and PP_0881 and PP_0885)

31. Beta alanyl L leucine transport via ABC system  periplasm
   ATP C10H12N5O13P3 [cytosol] + Beta alanylL leucine [periplasm] + H2O [cytosol] => ADP C10H12N5O10P2 [cytosol] + Beta alanylL leucine [cytosol] + H+ [cytosol] + Phosphate [cytosol]
   Genes: (PP_0878 and PP_0879 and PP_0880 and PP_0881 and PP_0882) or (PP_0878 and PP_0879 and PP_0880 and PP_0881 and PP_0884) or (PP_0878 and PP_0879 and PP_0880 and PP_0881 and PP_0885)

32. Beta alanyl L alanine transport via ABC system  periplasm
   ATP C10H12N5O13P3 [cytosol] + Beta Alaninamide [periplasm] + H2O [cytosol] => ADP C10H12N5O10P2 [cytosol] + Beta Alaninamide [cytosol] + H+ [cytosol] + Phosphate [cytosol]
   Genes: (PP_0878 and PP_0879 and PP_0880 and PP_0881 and PP_0882) or (PP_0878 and PP_0879 and PP_0880 and PP_0881 and PP_0884) or (PP_0878 and PP_0879 and PP_0880 and PP_0881 and PP_0885)

33. D valine transport via ABC system  periplasm
   ATP C10H12N5O13P3 [cytosol] + H2O [cytosol] + D Valine [periplasm] => ADP C10H12N5O10P2 [cytosol] + H+ [cytosol] + Phosphate [cytosol] + D Valine [cytosol]
   Genes: PP_4863 and PP_4864 and PP_4865 and PP_4866 and PP_4867

34. GABA transport via ABC system  periplasm
   4-Aminobutanoate [periplasm] + ATP C10H12N5O13P3 [cytosol] + H2O [cytosol] => 4-Aminobutanoate [cytosol] + ADP C10H12N5O10P2 [cytosol] + H+ [cytosol] + Phosphate [cytosol]
   Genes: PP_3814 and PP_3815 and PP_3816 and PP_3817

35. Cis 4 Hydroxy D proline transport via ABC system
   Cis 4 Hydroxy D proline [periplasm] + ATP C10H12N5O13P3 [cytosol] + H2O [cytosol] => Cis 4 Hydroxy D proline [cytosol] + ADP C10H12N5O10P2 [cytosol] + H+ [cytosol] + Phosphate [cytosol]
   Genes: PP_1259

36. Trans 4 Hydroxy D proline transport via ABC system
   Trans 4 Hydroxy L proline C5H9NO3 [periplasm] + ATP C10H12N5O13P3 [cytosol] + H2O [cytosol] => Trans 4 Hydroxy L proline C5H9NO3 [cytosol] + ADP C10H12N5O10P2 [cytosol] + H+ [cytosol] + Phosphate [cytosol]
   Genes: PP_1259